One subsystem of EMBL GEMs Nocardia soli Y48, a genome-scale metabolic model of Nocardia soli Y48: 115 reactions and 62 genes.
The model file names no subsystems; reactions are grouped by the subsystem or pathway that their identifiers have in BiGG, VMH, KEGG or MetaCyc, so a group may be only a fragment of its pathway.

1. 1,2 diacylglycerol transport via flipping (periplasm to cytoplasm, n-C16:0)
   1,2-Diacyl-sn-glycerol (dihexadecanoyl, n-C16:0) [periplasm] => 1,2-Diacyl-sn-glycerol (dihexadecanoyl, n-C16:0) [cytosol]

2. 2-Acyl-sn-glycero-3-phosphatidate (n-C14:1) transporter via facilitated diffusion (periplasm)
   2-tetradec-7-enoyl-sn-glycerol 3-phosphate [periplasm] => 2-tetradec-7-enoyl-sn-glycerol 3-phosphate [cytosol]

3. 2-Acyl-sn-glycero-3-phosphatidate (n-C16:1) transporter via facilitated diffusion (periplasm)
   2-hexadec-9-enoyl-sn-glycerol 3-phosphate [periplasm] => 2-hexadec-9-enoyl-sn-glycerol 3-phosphate [cytosol]

4. 2-Acyl-sn-glycero-3-phosphatidate (n-C18:1) transporter via facilitated diffusion (periplasm)
   2-octadec-11-enoyl-sn-glycerol 3-phosphate [periplasm] => 2-octadec-11-enoyl-sn-glycerol 3-phosphate [cytosol]

5. 2-Acyl-sn-glycero-3-phosphoethanolamine (n-C12:0) transporter via facilitated diffusion (periplasm)
   2-Acyl-sn-glycero-3-phosphoethanolamine (n-C12:0) [periplasm] => 2-Acyl-sn-glycero-3-phosphoethanolamine (n-C12:0) [cytosol]

6. 2-Acyl-sn-glycero-3-phosphoethanolamine (n-C14:0) transporter via facilitated diffusion (periplasm)
   2-Acyl-sn-glycero-3-phosphoethanolamine (n-C14:0) [periplasm] => 2-Acyl-sn-glycero-3-phosphoethanolamine (n-C14:0) [cytosol]

7. 2-Acyl-sn-glycero-3-phosphoethanolamine (n-C14:1) transporter via facilitated diffusion (periplasm)
   2-Acyl-sn-glycero-3-phosphoethanolamine (n-C14:1) [periplasm] => 2-Acyl-sn-glycero-3-phosphoethanolamine (n-C14:1) [cytosol]

8. 2-Acyl-sn-glycero-3-phosphoethanolamine (n-C16:0) transporter via facilitated diffusion (periplasm)
   2-Acyl-sn-glycero-3-phosphoethanolamine (n-C16:0) [periplasm] => 2-Acyl-sn-glycero-3-phosphoethanolamine (n-C16:0) [cytosol]

9. 2-Acyl-sn-glycero-3-phosphoethanolamine (n-C16:1) transporter via facilitated diffusion (periplasm)
   2-Acyl-sn-glycero-3-phosphoethanolamine (n-C16:1) [periplasm] => 2-Acyl-sn-glycero-3-phosphoethanolamine (n-C16:1) [cytosol]

10. 2-Acyl-sn-glycero-3-phosphoethanolamine (n-C18:0) transporter via facilitated diffusion (periplasm)
   2-Acyl-sn-glycero-3-phosphoethanolamine (n-C18:0) [periplasm] => 2-Acyl-sn-glycero-3-phosphoethanolamine (n-C18:0) [cytosol]

11. 2-Acyl-sn-glycero-3-phosphoethanolamine (n-C18:1) transporter via facilitated diffusion (periplasm)
   2-Acyl-sn-glycero-3-phosphoethanolamine (n-C18:1) [periplasm] => 2-Acyl-sn-glycero-3-phosphoethanolamine (n-C18:1) [cytosol]

12. 2-Acyl-sn-glycero-3-phosphoglycerol (n-C12:0) transporter via facilitated diffusion (periplasm)
   2-Acyl-sn-glycero-3-phosphoglycerol (n-C12:0) [periplasm] => 2-Acyl-sn-glycero-3-phosphoglycerol (n-C12:0) [cytosol]

13. 2-Acyl-sn-glycero-3-phosphoglycerol (n-C14:0) transporter via facilitated diffusion (periplasm)
   2-Acyl-sn-glycero-3-phosphoglycerol (n-C14:0) [periplasm] => 2-Acyl-sn-glycero-3-phosphoglycerol (n-C14:0) [cytosol]

14. 2-Acyl-sn-glycero-3-phosphoglycerol (n-C14:1) transporter via facilitated diffusion (periplasm)
   2-Acyl-sn-glycero-3-phosphoglycerol (n-C14:1) [periplasm] => 2-Acyl-sn-glycero-3-phosphoglycerol (n-C14:1) [cytosol]

15. 2-Acyl-sn-glycero-3-phosphoglycerol (n-C16:0) transporter via facilitated diffusion (periplasm)
   2-Acyl-sn-glycero-3-phosphoglycerol (n-C16:0) [periplasm] => 2-Acyl-sn-glycero-3-phosphoglycerol (n-C16:0) [cytosol]

16. 2-Acyl-sn-glycero-3-phosphoglycerol (n-C16:1) transporter via facilitated diffusion (periplasm)
   2-Acyl-sn-glycero-3-phosphoglycerol (n-C16:1) [periplasm] => 2-Acyl-sn-glycero-3-phosphoglycerol (n-C16:1) [cytosol]

17. 2-Acyl-sn-glycero-3-phosphoglycerol (n-C18:0) transporter via facilitated diffusion (periplasm)
   2-Acyl-sn-glycero-3-phosphoglycerol (n-C18:0) [periplasm] => 2-Acyl-sn-glycero-3-phosphoglycerol (n-C18:0) [cytosol]

18. 2-Acyl-sn-glycero-3-phosphoglycerol (n-C18:1) transporter via facilitated diffusion (periplasm)
   2-Acyl-sn-glycero-3-phosphoglycerol (n-C18:1) [periplasm] => 2-Acyl-sn-glycero-3-phosphoglycerol (n-C18:1) [cytosol]

19. 3OXOADPt LPAREN pp RPAREN
   H+ [periplasm] + 3-Oxoadipate [periplasm] <=> H+ [cytosol] + 3-Oxoadipate [cytosol]
   Genes: WP_071928113.1

20. 4 hydroxyphenylacetate transport in via proton symport periplasm
   H+ [periplasm] + 4-Hydroxyphenylacetate [periplasm] => H+ [cytosol] + 4-Hydroxyphenylacetate [cytosol]
   Genes: WP_071930007.1 or WP_084761034.1

21. Acetate reversible transport via proton symport (periplasm)
   Acetate [periplasm] + H+ [periplasm] <=> Acetate [cytosol] + H+ [cytosol]
   Genes: WP_071931324.1

22. Na+/Acetate symport (periplasm)
   Acetate [periplasm] + Sodium [periplasm] <=> Acetate [cytosol] + Sodium [cytosol]
   Genes: WP_071927301.1 or WP_071931324.1

23. Allantoin transport in via proton symport (periplasm)
   Allantoin [periplasm] + H+ [periplasm] <=> Allantoin [cytosol] + H+ [cytosol]
   Genes: WP_071927443.1

24. L-ascorbate transport via PEP:Pyr PTS (periplasm)
   Phosphoenolpyruvate [cytosol] + L-Ascorbate [periplasm] => L-ascorbate-6-phosphate [cytosol] + Pyruvate [cytosol]

25. Pyruvate reversible transport via proton symport (periplasm)
   H+ [periplasm] + Pyruvate [periplasm] <=> H+ [cytosol] + Pyruvate [cytosol]
   Genes: WP_071931324.1

26. Arsenite transporter via sodium antiport (periplasm)
   Arsenite [cytosol] + Sodium [periplasm] => Sodium [cytosol] + Arsenite [periplasm]
   Genes: WP_071929241.1

27. Butyrate transport via proton symport, reversible (periplasm)
   Butyrate (n-C4:0) [periplasm] + H+ [periplasm] <=> Butyrate (n-C4:0) [cytosol] + H+ [cytosol]
   Genes: WP_071931324.1

28. Butyrate transport via sodium symport (periplasm)
   Butyrate (n-C4:0) [periplasm] + Sodium [periplasm] => Butyrate (n-C4:0) [cytosol] + Sodium [cytosol]
   Genes: WP_071931324.1

29. Calcium transport via ABC system (periplasm), EC 3.6.3.8
   ATP [cytosol] + H2O [cytosol] + Calcium [periplasm] => ADP [cytosol] + Calcium [cytosol] + H+ [cytosol] + Phosphate [cytosol]
   Genes: WP_071927291.1 or WP_071928041.1

30. Cellobiose transport via PEPPyr PTS
   Phosphoenolpyruvate [cytosol] + Cellobiose [extracellular space] => Pyruvate [cytosol] + 6pgg c [cytosol]

31. Choline transport via ABC system (periplasm)
   ATP [cytosol] + H2O [cytosol] + Choline [periplasm] => ADP [cytosol] + Choline [cytosol] + H+ [cytosol] + Phosphate [cytosol]
   Genes: WP_071927496.1 and WP_071929163.1 and WP_084759924.1

32. Choline transport via proton symport (periplasm)
   Choline [periplasm] + H+ [periplasm] => Choline [cytosol] + H+ [cytosol]
   Genes: WP_084759773.1

33. L-carnitine transport via ABC system (periplasm)
   ATP [cytosol] + H2O [cytosol] + L-Carnitine [periplasm] => ADP [cytosol] + L-Carnitine [cytosol] + H+ [cytosol] + Phosphate [cytosol]
   Genes: WP_071927496.1 and WP_071929163.1 and WP_084759924.1

34. L-carnitine outward transport (H+ antiport)
   L-Carnitine [periplasm] + H+ [periplasm] <=> L-Carnitine [cytosol] + H+ [cytosol]
   Genes: WP_071928209.1

35. D-carnitine outward transport (H+ antiport)
   D-Carnitine [periplasm] + H+ [periplasm] <=> D-Carnitine [cytosol] + H+ [cytosol]
   Genes: WP_071928209.1

36. Crotonobetaine transport via ABC system (periplasm)
   ATP [cytosol] + H2O [cytosol] + Crotonobetaine [periplasm] => ADP [cytosol] + Crotonobetaine [cytosol] + H+ [cytosol] + Phosphate [cytosol]

37. Cronobetaine outward transport (H+ antiport)
   Crotonobetaine [periplasm] + H+ [periplasm] <=> Crotonobetaine [cytosol] + H+ [cytosol]
   Genes: WP_071928209.1

38. L-cysteine export via facilitated transport
   L-Cysteine [cytosol] => L-Cysteine [periplasm]
   Genes: WP_071925859.1

39. D-lactate transport via proton symport (periplasm)
   H+ [periplasm] + D-Lactate [periplasm] <=> H+ [cytosol] + D-Lactate [cytosol]
   Genes: WP_071929196.1

40. Iron (II) transport via ABC system (GTP) (periplasm)
   GTP [cytosol] + H2O [cytosol] + Fe2+ [periplasm] => Fe2+ [cytosol] + GDP [cytosol] + H+ [cytosol] + Phosphate [cytosol]
   Genes: WP_071931731.1

41. Iron (III) transport via ABC system (GTP) (periplasm)
   GTP [cytosol] + H2O [cytosol] + Fe3+ [periplasm] => Fe3+ [cytosol] + GDP [cytosol] + H+ [cytosol] + Phosphate [cytosol]
   Genes: WP_071931731.1

42. Enterochelin transport2 via ABC system periplasm
   ATP [cytosol] + Enterochelin [cytosol] + H2O [cytosol] => ADP [cytosol] + H+ [cytosol] + Phosphate [cytosol] + Enterochelin [periplasm]
   Genes: WP_071929815.1

43. Enterochelin transport (secretion)
   Enterochelin [cytosol] + H+ [periplasm] => H+ [cytosol] + Enterochelin [periplasm]
   Genes: WP_071929722.1

44. D-galactose transport in via proton symport (periplasm)
   D-Galactose [periplasm] + H+ [periplasm] => D-Galactose [cytosol] + H+ [cytosol]
   Genes: WP_071925791.1 or WP_071926611.1 or WP_071929653.1

45. D-gluconate transport via proton symport, reversible (periplasm)
   D-Gluconate [periplasm] + H+ [periplasm] <=> D-Gluconate [cytosol] + H+ [cytosol]
   Genes: WP_071927416.1

46. D-glucose transport in via proton symport (periplasm)
   D-Glucose [periplasm] + H+ [periplasm] => D-Glucose [cytosol] + H+ [cytosol]
   Genes: WP_071925791.1 or WP_071926611.1 or WP_071929653.1

47. D-glucuronate transport via proton symport, reversible (periplasm)
   D-Glucuronate [periplasm] + H+ [periplasm] <=> D-Glucuronate [cytosol] + H+ [cytosol]
   Genes: WP_071928698.1

48. 4-aminobutyrate/glutamate antiport (periplasm)
   4-Aminobutanoate [cytosol] + L-Glutamate [periplasm] <=> L-Glutamate [cytosol] + 4-Aminobutanoate [periplasm]
   Genes: WP_071931129.1

49. L-glutamate transport via proton symport, reversible (periplasm)
   L-Glutamate [periplasm] + H+ [periplasm] <=> L-Glutamate [cytosol] + H+ [cytosol]

50. Na+/glutamate symport (periplasm)
   L-Glutamate [periplasm] + Sodium [periplasm] => L-Glutamate [cytosol] + Sodium [cytosol]
   Genes: WP_071930123.1

51. Glycine betaine transport via ABC system (periplasm)
   ATP [cytosol] + H2O [cytosol] + Glycine betaine [periplasm] => ADP [cytosol] + Glycine betaine [cytosol] + H+ [cytosol] + Phosphate [cytosol]
   Genes: WP_071927496.1 and WP_071929163.1 and WP_084759924.1

52. Glycine betaine transport via proton symport (periplasm)
   Glycine betaine [periplasm] + H+ [periplasm] => Glycine betaine [cytosol] + H+ [cytosol]
   Genes: WP_071928209.1

53. Glycerol-3-phosphate : phosphate antiporter (periplasm)
   Phosphate [cytosol] + Glycerol 3-phosphate [periplasm] => Glycerol 3-phosphate [cytosol] + Phosphate [periplasm]

54. Glycolate transport via proton symport, reversible (periplasm)
   Glycolate [periplasm] + H+ [periplasm] <=> Glycolate [cytosol] + H+ [cytosol]
   Genes: WP_071929196.1

55. Glycolate transport via sodium symport (periplasm)
   Glycolate [periplasm] + Sodium [periplasm] => Glycolate [cytosol] + Sodium [cytosol]
   Genes: WP_071927301.1

56. Glycerol transport via channel (periplasm)
   Glycerol [cytosol] <=> Glycerol [periplasm]
   Genes: none (spontaneous)

57. H2O transport via diffusion (periplasm)
   H2O [periplasm] <=> H2O [cytosol]
   Genes: WP_071926922.1 (can also be spontaneous)

58. Hexanoate transport via proton symport, reversible (periplasm)
   H+ [periplasm] + Hexanoate (n-C6:0) [periplasm] <=> H+ [cytosol] + Hexanoate (n-C6:0) [cytosol]

59. L-isoleucine transport via ABC system (periplasm)
   ATP [cytosol] + H2O [cytosol] + L-Isoleucine [periplasm] => ADP [cytosol] + H+ [cytosol] + L-Isoleucine [cytosol] + Phosphate [cytosol]
   Genes: (WP_071927341.1 and WP_071927342.1 and WP_084759515.1 and WP_084759518.1) or (WP_071927362.1 and WP_071927363.1 and WP_084759517.1 and WP_084759518.1)

60. L-isoleucine reversible transport via proton symport (periplasm)
   H+ [periplasm] + L-Isoleucine [periplasm] <=> H+ [cytosol] + L-Isoleucine [cytosol]

61. Lactose transport via proton aniport (periplasm)
   Lactose [cytosol] + H+ [periplasm] => H+ [cytosol] + Lactose [periplasm]
   Genes: WP_071931529.1

62. L-leucine transport via ABC system (periplasm)
   ATP [cytosol] + H2O [cytosol] + L-Leucine [periplasm] => ADP [cytosol] + H+ [cytosol] + L-Leucine [cytosol] + Phosphate [cytosol]
   Genes: (WP_071927363.1 and WP_071930647.1 and WP_084759518.1) or (WP_071927341.1 and WP_071927342.1 and WP_084759515.1 and WP_084759518.1) or (WP_071927362.1 and WP_071927363.1 and WP_084759517.1 and WP_084759518.1)

63. Manganese (Mn+2) transport in via proton symport (periplasm)
   H+ [periplasm] + Mn2+ [periplasm] => H+ [cytosol] + Mn2+ [cytosol]
   Genes: WP_071926698.1 and WP_071926699.1 and WP_071926700.1

64. Methanesulfonate transport via ABC system (periplasm)
   ATP [cytosol] + H2O [cytosol] + Methanesulfonate [periplasm] => ADP [cytosol] + H+ [cytosol] + Methanesulfonate [cytosol] + Phosphate [cytosol]
   Genes: (WP_071928253.1 and WP_071928852.1 and WP_071931618.1) or (WP_071928253.1 and WP_071928852.1 and WP_084759538.1) or (WP_071928988.1 and WP_071928989.1 and WP_084760926.1) or (WP_071928989.1 and WP_071931532.1 and WP_071931618.1)

65. Phosphatidate transport via ABC system (n-C14:0, periplasm)
   ATP [cytosol] + H2O [cytosol] + 1,2-ditetradecanoyl-sn-glycerol 3-phosphate [cytosol] => ADP [cytosol] + H+ [cytosol] + Phosphate [cytosol] + 1,2-ditetradecanoyl-sn-glycerol 3-phosphate [periplasm]
   Genes: WP_071925824.1 or WP_071932084.1

66. Phosphatidate transport via ABC system (n-C14:1, periplasm)
   ATP [cytosol] + H2O [cytosol] + 1,2-ditetradec-7-enoyl-sn-glycerol 3-phosphate [cytosol] => ADP [cytosol] + H+ [cytosol] + Phosphate [cytosol] + 1,2-ditetradec-7-enoyl-sn-glycerol 3-phosphate [periplasm]
   Genes: WP_071925824.1 or WP_071932084.1

67. Phosphatidate transport via ABC system (n-C16:1, periplasm)
   ATP [cytosol] + H2O [cytosol] + 1,2-dihexadec-9-enoyl-sn-glycerol 3-phosphate [cytosol] => ADP [cytosol] + H+ [cytosol] + Phosphate [cytosol] + 1,2-dihexadec-9-enoyl-sn-glycerol 3-phosphate [periplasm]
   Genes: WP_071925824.1 or WP_071932084.1

68. Phosphatidate transport via ABC system (n-C18:1, periplasm)
   ATP [cytosol] + H2O [cytosol] + 1,2-dioctadec-11-enoyl-sn-glycerol 3-phosphate [cytosol] => ADP [cytosol] + H+ [cytosol] + Phosphate [cytosol] + 1,2-dioctadec-11-enoyl-sn-glycerol 3-phosphate [periplasm]
   Genes: WP_071925824.1 or WP_071932084.1

69. Phosphatidylethanolamine transport via ABC system (n-C12:0, periplasm)
   ATP [cytosol] + H2O [cytosol] + Phosphatidylethanolamine (didodecanoyl, n-C12:0) [cytosol] => ADP [cytosol] + H+ [cytosol] + Phosphate [cytosol] + Phosphatidylethanolamine (didodecanoyl, n-C12:0) [periplasm]
   Genes: WP_071925824.1 or WP_071932084.1

70. Phosphatidylethanolamine transport via ABC system (n-C14:0, periplasm)
   ATP [cytosol] + H2O [cytosol] + Phosphatidylethanolamine (ditetradecanoyl, n-C14:0) [cytosol] => ADP [cytosol] + H+ [cytosol] + Phosphate [cytosol] + Phosphatidylethanolamine (ditetradecanoyl, n-C14:0) [periplasm]
   Genes: WP_071925824.1 or WP_071932084.1

71. Phosphatidylethanolamine transport via ABC system (n-C14:1, periplasm)
   ATP [cytosol] + H2O [cytosol] + Phosphatidylethanolamine (ditetradec-7-enoyl, n-C14:1) [cytosol] => ADP [cytosol] + H+ [cytosol] + Phosphate [cytosol] + Phosphatidylethanolamine (ditetradec-7-enoyl, n-C14:1) [periplasm]
   Genes: WP_071925824.1 or WP_071932084.1

72. Phosphatidylethanolamine transport via ABC system (n-C16:0, periplasm)
   ATP [cytosol] + H2O [cytosol] + Phosphatidylethanolamine (dihexadecanoyl, n-C16:0) [cytosol] => ADP [cytosol] + H+ [cytosol] + Phosphate [cytosol] + Phosphatidylethanolamine (dihexadecanoyl, n-C16:0) [periplasm]
   Genes: WP_071925824.1 or WP_071932084.1

73. Phosphatidylethanolamine transport via ABC system (n-C16:1, periplasm)
   ATP [cytosol] + H2O [cytosol] + Phosphatidylethanolamine (dihexadec-9enoyl, n-C16:1) [cytosol] => ADP [cytosol] + H+ [cytosol] + Phosphate [cytosol] + Phosphatidylethanolamine (dihexadec-9enoyl, n-C16:1) [periplasm]
   Genes: WP_071925824.1 or WP_071932084.1

74. Phosphatidylethanolamine transport via ABC system (n-C18:0, periplasm)
   ATP [cytosol] + H2O [cytosol] + Phosphatidylethanolamine (dioctadecanoyl, n-C18:0) [cytosol] => ADP [cytosol] + H+ [cytosol] + Phosphate [cytosol] + Phosphatidylethanolamine (dioctadecanoyl, n-C18:0) [periplasm]
   Genes: WP_071925824.1 or WP_071932084.1

75. Phosphatidylethanolamine transport via ABC system (n-C18:1, periplasm)
   ATP [cytosol] + H2O [cytosol] + Phosphatidylethanolamine (dioctadec-11-enoyl, n-C18:1) [cytosol] => ADP [cytosol] + H+ [cytosol] + Phosphate [cytosol] + Phosphatidylethanolamine (dioctadec-11-enoyl, n-C18:1) [periplasm]
   Genes: WP_071925824.1 or WP_071932084.1

76. Phosphatidylglycerol transport via ABC system (n-C12:0, periplasm)
   ATP [cytosol] + H2O [cytosol] + Phosphatidylglycerol (didodecanoyl, n-C12:0) [cytosol] => ADP [cytosol] + H+ [cytosol] + Phosphate [cytosol] + Phosphatidylglycerol (didodecanoyl, n-C12:0) [periplasm]
   Genes: WP_071925824.1 or WP_071932084.1

77. Phosphatidylglycerol transport via ABC system (n-C14:0, periplasm)
   ATP [cytosol] + H2O [cytosol] + Phosphatidylglycerol (ditetradecanoyl, n-C14:0) [cytosol] => ADP [cytosol] + H+ [cytosol] + Phosphate [cytosol] + Phosphatidylglycerol (ditetradecanoyl, n-C14:0) [periplasm]
   Genes: WP_071925824.1 or WP_071932084.1

78. Phosphatidylglycerol transport via ABC system (n-C14:1, periplasm)
   ATP [cytosol] + H2O [cytosol] + Phosphatidylglycerol (ditetradec-7-enoyl, n-C14:1) [cytosol] => ADP [cytosol] + H+ [cytosol] + Phosphate [cytosol] + Phosphatidylglycerol (ditetradec-7-enoyl, n-C14:1) [periplasm]
   Genes: WP_071925824.1 or WP_071932084.1

79. Phosphatidylglycerol transport via ABC system (n-C16:0, periplasm)
   ATP [cytosol] + H2O [cytosol] + Phosphatidylglycerol (dihexadecanoyl, n-C16:0) [cytosol] => ADP [cytosol] + H+ [cytosol] + Phosphate [cytosol] + Phosphatidylglycerol (dihexadecanoyl, n-C16:0) [periplasm]
   Genes: WP_071925824.1 or WP_071932084.1

80. Phosphatidylglycerol transport via ABC system (n-C16:1, periplasm)
   ATP [cytosol] + H2O [cytosol] + Phosphatidylglycerol (dihexadec-9-enoyl, n-C16:1) [cytosol] => ADP [cytosol] + H+ [cytosol] + Phosphate [cytosol] + Phosphatidylglycerol (dihexadec-9-enoyl, n-C16:1) [periplasm]
   Genes: WP_071925824.1 or WP_071932084.1

81. Phosphatidylglycerol transport via ABC system (n-C18:0, periplasm)
   ATP [cytosol] + H2O [cytosol] + Phosphatidylglycerol (dioctadecanoyl, n-C18:0) [cytosol] => ADP [cytosol] + H+ [cytosol] + Phosphate [cytosol] + Phosphatidylglycerol (dioctadecanoyl, n-C18:0) [periplasm]
   Genes: WP_071925824.1 or WP_071932084.1

82. Phosphatidylglycerol transport via ABC system (n-C18:1, periplasm)
   ATP [cytosol] + H2O [cytosol] + Phosphatidylglycerol (dioctadec-11-enoyl, n-C18:1) [cytosol] => ADP [cytosol] + H+ [cytosol] + Phosphate [cytosol] + Phosphatidylglycerol (dioctadec-11-enoyl, n-C18:1) [periplasm]
   Genes: WP_071925824.1 or WP_071932084.1

83. Phosphatidylglycerophosphate transport via ABC system (n-C12:0, periplasm)
   ATP [cytosol] + H2O [cytosol] + Phosphatidylglycerophosphate (didodecanoyl, n-C12:0) [cytosol] => ADP [cytosol] + H+ [cytosol] + Phosphate [cytosol] + Phosphatidylglycerophosphate (didodecanoyl, n-C12:0) [periplasm]
   Genes: WP_071925824.1 or WP_071932084.1

84. Phosphatidylglycerophosphate transport via ABC system (n-C16:0, periplasm)
   ATP [cytosol] + H2O [cytosol] + Phosphatidylglycerophosphate (dihexadecanoyl, n-C16:0) [cytosol] => ADP [cytosol] + H+ [cytosol] + Phosphate [cytosol] + Phosphatidylglycerophosphate (dihexadecanoyl, n-C16:0) [periplasm]
   Genes: WP_071925824.1 or WP_071932084.1

85. Protoheme transport via ABC system (periplasm), EC 3.6.3.41
   ATP [cytosol] + H2O [cytosol] + Protoheme [cytosol] => ADP [cytosol] + H+ [cytosol] + Phosphate [cytosol] + Protoheme [periplasm]

86. Phosphate transport in via three Na+ symporter (periplasm)
   3 Sodium [periplasm] + Phosphate [periplasm] => 3 Sodium [cytosol] + Phosphate [cytosol]

87. H+/Propionate symporter (periplasm)
   H+ [periplasm] + Propionate (n-C3:0) [periplasm] => H+ [cytosol] + Propionate (n-C3:0) [cytosol]
   Genes: WP_071931324.1

88. Na+/Propionate symporter (periplasm)
   Sodium [periplasm] + Propionate (n-C3:0) [periplasm] => Sodium [cytosol] + Propionate (n-C3:0) [cytosol]
   Genes: WP_071931324.1

89. L-proline transport via ABC system (periplasm)
   ATP [cytosol] + H2O [cytosol] + L-Proline [periplasm] => ADP [cytosol] + H+ [cytosol] + Phosphate [cytosol] + L-Proline [cytosol]
   Genes: WP_071927496.1 and WP_071929163.1 and WP_084759924.1

90. L-proline reversible transport via proton symport (periplasm)
   H+ [periplasm] + L-Proline [periplasm] <=> H+ [cytosol] + L-Proline [cytosol]
   Genes: WP_071928209.1

91. Putrescine transport via ABC system (periplasm), EC 3.6.3.31
   ATP [cytosol] + H2O [cytosol] + Putrescine [periplasm] => ADP [cytosol] + H+ [cytosol] + Phosphate [cytosol] + Putrescine [cytosol]
   Genes: WP_071929245.1

92. Pyruvate transport via sodium symport
   Sodium [periplasm] + Pyruvate [periplasm] => Sodium [cytosol] + Pyruvate [cytosol]
   Genes: WP_071931324.1

93. Salmochelin S4 transport via ABC system periplasm
   ATP [cytosol] + H2O [cytosol] + Salmochelin-S4 [cytosol] => ADP [cytosol] + H+ [cytosol] + Phosphate [cytosol] + Salmochelin-S4 [periplasm]
   Genes: WP_071929815.1

94. Spermidine transport out via proton antiport (periplasm)
   Spermidine [cytosol] + H+ [periplasm] => H+ [cytosol] + Spermidine [periplasm]
   Genes: WP_071927440.1 and WP_071928711.1

95. D Tartrate facilitated transport periplasm
   D-tartrate [periplasm] <=> D-tartrate [cytosol]

96. Taurine transport via ABC system (periplasm), EC 3.6.3.36
   ATP [cytosol] + H2O [cytosol] + Taurine [periplasm] => ADP [cytosol] + H+ [cytosol] + Phosphate [cytosol] + Taurine [cytosol]
   Genes: (WP_071928988.1 and WP_071928989.1 and WP_084760926.1) or (WP_071928989.1 and WP_071931532.1 and WP_071931618.1)

97. L-threonine transport via ABC system (periplasm)
   ATP [cytosol] + H2O [cytosol] + L-Threonine [periplasm] => ADP [cytosol] + H+ [cytosol] + Phosphate [cytosol] + L-Threonine [cytosol]
   Genes: WP_071927362.1 and WP_071927363.1 and WP_084759517.1 and WP_084759518.1

98. L-threonine reversible transport via proton symport (periplasm)
   H+ [periplasm] + L-Threonine [periplasm] <=> H+ [cytosol] + L-Threonine [cytosol]

99. Toluene transport via diffusion
   Toluene [periplasm] <=> Toluene [cytosol]

100. L-valine transport via ABC system (periplasm)
   ATP [cytosol] + H2O [cytosol] + L-Valine [periplasm] => ADP [cytosol] + H+ [cytosol] + Phosphate [cytosol] + L-Valine [cytosol]
   Genes: (WP_071927341.1 and WP_071927342.1 and WP_084759515.1 and WP_084759518.1) or (WP_071927362.1 and WP_071927363.1 and WP_084759517.1 and WP_084759518.1)

101. L-valine reversible transport via proton symport (periplasm)
   H+ [periplasm] + L-Valine [periplasm] <=> H+ [cytosol] + L-Valine [cytosol]

102. L-arabinose transport via proton symport (periplasm)
   L-Arabinose [periplasm] + H+ [periplasm] <=> L-Arabinose [cytosol] + H+ [cytosol]
   Genes: WP_071926611.1

103. L-arabinose transport via proton antiport (periplasm)
   L-Arabinose [cytosol] + H+ [periplasm] => H+ [cytosol] + L-Arabinose [periplasm]
   Genes: WP_071931529.1

104. L-arginine transport via ABC system (periplasm), EC 3.6.3.21
   ATP [cytosol] + H2O [cytosol] + L-Arginine [periplasm] => ADP [cytosol] + L-Arginine [cytosol] + H+ [cytosol] + Phosphate [cytosol]
   Genes: WP_071927373.1 and WP_071930927.1

105. L-arginine transport out via proton antiport (cytoplasm to periplasm)
   L-Arginine [cytosol] + H+ [periplasm] => H+ [cytosol] + L-Arginine [periplasm]
   Genes: WP_084760682.1

106. Arsenate reversible transport via symport (periplasm)
   H+ [periplasm] + Arsenate [periplasm] <=> Arsenate [cytosol] + H+ [cytosol]

107. Arsenate transporter via sodium antiport (periplasm)
   Arsenate [cytosol] + Sodium [periplasm] => Sodium [cytosol] + Arsenate [periplasm]
   Genes: WP_071929241.1

108. D-arabinose transport via proton symport (periplasm)
   H+ [periplasm] + D Arabinose [periplasm] => H+ [cytosol] + D Arabinose [cytosol]
   Genes: WP_071926611.1

109. D-arabinose transport via proton antiport (periplasm)
   H+ [periplasm] + D Arabinose [cytosol] => H+ [cytosol] + D Arabinose [periplasm]
   Genes: WP_071931160.1 or WP_071931529.1

110. Glutathione export via ABC system (cytoplasm to periplasm)
   ATP [cytosol] + Reduced glutathione [cytosol] + H2O [cytosol] => ADP [cytosol] + H+ [cytosol] + Phosphate [cytosol] + Reduced glutathione [periplasm]

111. Reduced glutathione via ABC system (periplasm)
   ATP [cytosol] + H2O [cytosol] + Reduced glutathione [periplasm] => ADP [cytosol] + Reduced glutathione [cytosol] + H+ [cytosol] + Phosphate [cytosol]
   Genes: (WP_071925745.1 and WP_071925746.1 and WP_084759607.1 and WP_084759609.1) or (WP_071925746.1 and WP_071928143.1 and WP_084759607.1 and WP_084759609.1)

112. L-lysine transport via ABC system (periplasm), EC 3.6.3.21
   ATP [cytosol] + H2O [cytosol] + L-Lysine [periplasm] => ADP [cytosol] + H+ [cytosol] + L-Lysine [cytosol] + Phosphate [cytosol]
   Genes: WP_071927373.1 and WP_071930927.1

113. L-lysine transport out via proton antiport (cytoplasm to periplasm)
   L-Lysine [cytosol] + H+ [periplasm] => H+ [cytosol] + L-Lysine [periplasm]
   Genes: WP_071931141.1 or WP_084760682.1

114. Melibiose transport in via symport (periplasm)
   H+ [periplasm] + Melibiose [periplasm] => H+ [cytosol] + Melibiose [cytosol]

115. Melibiose transport in via antiport (periplasm)
   Melibiose [cytosol] + H+ [periplasm] => H+ [cytosol] + Melibiose [periplasm]
   Genes: WP_071931529.1

Genes: WP_071928113.1, WP_071930007.1, WP_084761034.1, WP_071931324.1, WP_071927301.1, WP_071927443.1, WP_071926611.1, WP_071931529.1, WP_071927373.1, WP_071930927.1, WP_084760682.1, WP_071929241.1, WP_071927291.1, WP_071928041.1, WP_071927496.1, WP_071929163.1, WP_084759924.1, WP_084759773.1, WP_071928209.1, WP_071925859.1, WP_071931160.1, WP_071929196.1, WP_071931731.1, WP_071929815.1, WP_071929722.1, WP_071925791.1, WP_071929653.1, WP_071927416.1, WP_071928698.1, WP_071931129.1, WP_071930123.1, WP_071925745.1, WP_071925746.1, WP_084759607.1, WP_084759609.1, WP_071928143.1, WP_071926922.1, WP_071927341.1, WP_071927342.1, WP_084759515.1, WP_084759518.1, WP_071927362.1, WP_071927363.1, WP_084759517.1, WP_071930647.1, WP_071931141.1, WP_071926698.1, WP_071926699.1, WP_071926700.1, WP_071928253.1, WP_071928852.1, WP_071931618.1, WP_084759538.1, WP_071928988.1, WP_071928989.1, WP_084760926.1, WP_071931532.1, WP_071925824.1, WP_071932084.1, WP_071929245.1, WP_071927440.1, WP_071928711.1

Subsystem: Transport, Inner Membrane